Path2Models BMID000000142338: Pentose and glucuronate interconversions
Organism: Escherichia coli (strain B / BL21-DE3)
28 reactions and 42 genes.
The model assigns no subsystems; reactions are grouped by the KEGG pathway of their KEGG reaction, so a group may be only a fragment of its pathway. Arrows are two-way because the pipeline did not curate directions.

- D-xylulose 5-phosphate(2-) ⇌ D-ribulose 5-phosphate(2-) in the intracellular. D-Ribulose-5-phosphate 3-epimerase (EC 5.1.3.1), encoded by ECD_03238 or MetaCyc_GIYE_4219_MONOMER or MetaCyc_GIYE_3258_MONOMER.
- H(+) + D-ribulose 5-phosphate(2-) + ADP ⇌ ATP + D-Ribulose in the intracellular. ATP:D-ribulose 5-phosphotransferase (EC 2.7.1.16, 2.7.1.47), encoded by ECD_00065.
- H(+) + 3-dehydro-L-gulonate 6-phosphate ⇌ L-xylulose 5-phosphate(2-) + CO(2) in the intracellular. 3-dehydro-L-gulonate-6-phosphate carboxy-lyase (EC 4.1.1.85), encoded by ECD_03433 or ECD_04063 or MetaCyc_GIYE_3454_MONOMER or MetaCyc_GIYE_4115_MONOMER.
- L-xylulose 5-phosphate(2-) ⇌ L-ribulose 5-phosphate(2-) in the intracellular. L-ribulose-5-phosphate 3-epimerase (EC 5.-.-.-, 5.1.3.1, 5.1.3.22), encoded by ECD_03434 or ECD_04064 or MetaCyc_GIYE_3455_MONOMER or MetaCyc_GIYE_4116_MONOMER.
- H(+) + ADP + L-ribulose 5-phosphate(2-) ⇌ L-Ribulose + ATP in the intracellular. ATP:L-ribulose 5-phosphotransferase (EC 2.7.1.16), encoded by ECD_00065.
- L-arabinopyranose ⇌ L-Ribulose in the intracellular. L-Arabinose aldose-ketose-isomerase (EC 5.3.1.4), encoded by ECD_00064.
- D-xylulose 5-phosphate(2-) ⇌ L-ribulose 5-phosphate(2-) in the intracellular. L-ribulose-5-phosphate 4-epimerase (EC 5.1.3.4), encoded by ECD_00063 or MetaCyc_GIYE_63_MONOMER or MetaCyc_GIYE_3456_MONOMER or MetaCyc_GIYE_4117_MONOMER.
- H(+) + L-xylulose 5-phosphate(2-) + ADP ⇌ ATP + L-Xylulose in the intracellular. ATP:L-xylulose 5-phosphotransferase (EC 2.7.1.53), encoded by ECD_03432.
- ATP + L-Xylulose ⇌ ADP + L-Xylulose 1-phosphate in the intracellular. ATP:L-xylulose 1-phosphotransferase (EC 2.7.1.5), encoded by ECD_03790.
- H(+) + glycolaldehyde + glycerone phosphate ⇌ L-Xylulose 1-phosphate in the intracellular. L-xylulose 1-phosphate glycolaldehyde-lyase (glycerone-phosphate-forming) (EC 4.1.2.19), encoded by ECD_03788.
- H(+) + 3-dehydro-L-gulonate 6-phosphate + ADP ⇌ ATP + 3-dehydro-L-gulonate in the intracellular. ATP:3-dehydro-L-gulonate 6-phosphotransferase (EC 2.7.1.53), encoded by ECD_03432.
- H(+) + NADH(2-) + 2,3-diketogulonate ⇌ 3-dehydro-L-gulonate + NAD(+) in the intracellular. 3-Dehydro-L-gulonate:NAD+ 2-oxidoreductase (EC 1.1.1.130), encoded by ECD_03427.
- H(+) + NADPH + 2,3-diketogulonate ⇌ NADP(+) + 3-dehydro-L-gulonate in the intracellular. 3-Dehydro-L-gulonate:NADP+ 2-oxidoreductase (EC 1.1.1.130), encoded by ECD_03427.
- H2O + UDP-D-glucose(2-) + 2 NAD(+) ⇌ 3 H(+) + 2 NADH(2-) + UDP-alpha-D-glucuronate(3-) in the intracellular. UDP-glucose:NAD+ 6-oxidoreductase (EC 1.1.1.22), encoded by ECD_01930 or MetaCyc_GIYE_1953_MONOMER.
- H(+) + NADH(2-) + D-fructuronate ⇌ D-mannonate + NAD(+) in the intracellular. D-Mannonate:NAD+ 5-oxidoreductase (EC 1.1.1.57), encoded by ECD_04192.
- H2O + 2-dehydro-3-deoxy-D-gluconate ⇌ D-mannonate in the intracellular. D-mannonate hydro-lyase (EC 4.2.1.8), encoded by ECD_04191 or MetaCyc_GIYE_4244_MONOMER.
- H(+) + NADH(2-) + D-Tagaturonate ⇌ D-altronate + NAD(+) in the intracellular. D-Altronate:NAD+ 3-oxidoreductase (EC 1.1.1.57, 1.1.1.58), encoded by ECD_01478.
- H2O + 2-dehydro-3-deoxy-D-gluconate ⇌ D-altronate in the intracellular. D-altronate hydro-lyase (2-dehydro-3-deoxy-D-gluconate-forming) (EC 4.2.1.7), encoded by ECD_02960 or MetaCyc_GIYE_2971_MONOMER.
- H(+) + NADH(2-) + 3-deoxy-D-glycero-hexo-2,5-diulosonate ⇌ 2-dehydro-3-deoxy-D-gluconate + NAD(+) in the intracellular. 2-Dehydro-3-deoxy-D-gluconate:NAD+ 5-oxidoreductase (EC 1.1.1.125, 1.1.1.127), encoded by MetaCyc_GIYE_2632_MONOMER.
- acceptor beta-D-glucuronoside + H2O ⇌ D-glucopyranuronate + a primary alcohol in the intracellular. beta-D-glucuronoside glucuronosohydrolase (EC 3.2.1.31), encoded by ECD_01586.
- D-glucopyranuronate ⇌ D-fructuronate in the intracellular. D-glucuronate aldose-ketose-isomerase (EC 5.3.1.12), encoded by ECD_02961.
- H(+) + D-xylulose 5-phosphate(2-) + ADP ⇌ ATP + D-Xylulose in the intracellular. ATP:D-xylulose 5-phosphotransferase (EC 2.7.1.17), encoded by ECD_03416.
- D-xylose ⇌ D-Xylulose in the intracellular. D-xylose aldose-ketose-isomerase (EC 5.3.1.5), encoded by ECD_03417.
- H(+) + diphosphate(3-) + UDP-D-glucose(2-) ⇌ H(+) + UTP (3-) + alpha-D-glucose 1-phosphate(2-) in the intracellular. UTP:alpha-D-glucose-1-phosphate uridylyltransferase (EC 2.7.7.9), encoded by ECD_01212 or ECD_01948 or MetaCyc_GIYE_1246_MONOMER or MetaCyc_GIYE_1971_MONOMER.
- D-Tagaturonate ⇌ alpha-D-galacturonate in the intracellular. D-Galacturonate aldose-ketose-isomerase (EC 5.3.1.12), encoded by ECD_02961.
- H2O + a pectin ⇌ methanol + Pectate in the intracellular. Pectin pectylhydrolase (EC 3.1.1.11), encoded by ECD_00725.
- 5-dehydro-4-deoxy-D-glucuronate ⇌ 3-deoxy-D-glycero-hexo-2,5-diulosonate in the intracellular. 5-Dehydro-4-deoxy-D-glucuronate ketol-isomerase (EC 5.3.1.17), encoded by ECD_02691 or MetaCyc_GIYE_2710_MONOMER.
- H(+) + diphosphate(3-) + CDP-ribitol(2-) ⇌ H(+) + D-ribitol 5-phosphate(2-) + CTP(3-) in the intracellular. CTP:D-ribitol-5-phosphate cytidylyltransferase (EC 2.7.7.40), encoded by MetaCyc_GIYE_2832_MONOMER.